miBC2022_Adlercreutzia_agrestimuris_DSM109821-draft (thh32/MiMiC2): UDP-N-acetyl-D-glucosamine biosynthesis I
Organism: an organism or community that the file does not name
9 reactions and 3 genes.

1. D-glucose-6-phosphate aldose-ketose-isomerase, EC 5.3.1.9
   D-glucose-6-phosphate ⇌ D-fructose-6-phosphate  (cytosol)
   KEGG R00771; MetaNetX MNXR106678

2. L-glutamine:D-fructose-6-phosphate isomerase (deaminating), EC 2.6.1.16, 5.3.1.19
   L-Glutamine + D-fructose-6-phosphate ⇌ L-Glutamate + D-Glucosamine phosphate  (cytosol)
   Genes: NODE_2_length_567955_cov_523.335866_189337_191163
   KEGG R00768; MetaNetX MNXR106675

3. L-glutamine:D-fructose-6-phosphate isomerase (deaminating), EC 2.6.1.16, 5.3.1.19
   L-Glutamine + 6-O-phosphonato-beta-D-fructofuranose ⇌ L-Glutamate + D-Glucosamine phosphate  (cytosol)
   Genes: NODE_2_length_567955_cov_523.335866_189337_191163

4. D-Glucosamine 1-phosphate 1,6-phosphomutase, EC 5.4.2.10
   D-Glucosamine1-phosphate ⇌ D-Glucosamine phosphate  (cytosol)
   Genes: NODE_2_length_567955_cov_523.335866_128704_130023
   KEGG R02060; MetaNetX MNXR102526

5. beta-D-Glucose 6-phosphate ketol-isomerase, EC 5.3.1.9
   beta-D-Glucose 6-phosphate ⇌ D-fructose-6-phosphate  (cytosol)

6. alpha-D-Glucose 6-phosphate ketol-isomerase, EC 5.3.1.9
   D-glucose-6-phosphate ⇌ beta-D-Glucose 6-phosphate  (cytosol)

7. Acetyl-CoA:D-glucosamine-1-phosphate N-acetyltransferase, EC 2.3.1.157
   Acetyl-CoA + D-Glucosamine1-phosphate → H+ + CoA + N-Acetyl-D-glucosamine1-phosphate  (cytosol)
   Genes: NODE_1_length_816679_cov_539.332728_151039_149753

8. UTP:N-acetyl-alpha-D-glucosamine-1-phosphate uridylyltransferase, EC 2.7.7.23
   UTP + N-Acetyl-D-glucosamine1-phosphate ⇌ PPi + UDP-N-acetylglucosamine  (cytosol)
   Genes: NODE_1_length_816679_cov_539.332728_151039_149753

9. alpha-D-Glucose 6-phosphate ketol-isomerase, EC 5.3.1.9
   6-O-phosphonato-alpha-D-glucopyranose ⇌ 6-O-phosphonato-beta-D-fructofuranose  (cytosol)